BiGGr 562_15196: Cofactor and Prosthetic Group Biosynthesis
Organism: Escherichia coli (genome 562.15196)
144 reactions and 131 genes.
The model file names no subsystems; reactions are grouped by the subsystem or pathway that their identifiers have in BiGG, VMH, KEGG or MetaCyc, so a group may be only a fragment of its pathway.

- D-ribulose 5-phosphate(2-) -> (2S)-2-hydroxy-3-oxobutyl phosphate(2-) + formate + hydron in the cytosol. 3,4-Dihydroxy-2-butanone-4-phosphate synthase (EC 4.1.99.12), encoded by AOILFCCJ_02205. Rhea 18457.
- 5-amino-6-(5-phospho-D-ribosylamino)uracil(2-) + hydron + NADPH(4-) -> 5-amino-6-(5-phosphoribitylamino)uracil(2-) + NADP(3-) in the cytosol. 5-amino-6-(5-phosphoribosylamino)uracil reductase (EC 1.1.1.193), encoded by AOILFCCJ_00360. Rhea 17845.
- 5-amino-6-(5-phosphoribitylamino)uracil(2-) + water -> 5-amino-6-(D-ribitylamino)uracil + hydrogenphosphate in the cytosol. pyrimidine phosphatase (EC 3.1.3.-, 3.1.3.104), encoded by AOILFCCJ_04500 or AOILFCCJ_01360. Rhea 25197.
- glutathione disulfide(2-) + hydron + NADPH(4-) <-> 2 glutathionate(1-) + NADP(3-) in the cytosol. glutathione oxidoreductase (EC 1.8.1.7), encoded by AOILFCCJ_01725. Rhea 11740.
- formaldehyde + glutathionate(1-) <-> S-(hydroxymethyl)glutathione(1-) in the cytosol. formaldehyde glutathione ligase (spontaneous) (EC 4.4.1.22), encoded by GAP. Rhea 22488.
- S-(hydroxymethyl)glutathione(1-) + NAD(1-) <-> S-formylglutathionate(1-) + hydron + NADH(2-) in the cytosol. formaldehyde dehydrogenase (EC 1.1.1, 1.1.1.284), encoded by AOILFCCJ_00413. Rhea 19985.
- S-formylglutathionate(1-) + water -> formate + glutathionate(1-) + hydron in the cytosol. S-Formylglutathione hydralase (EC 3.1.2.12), encoded by AOILFCCJ_03163 or AOILFCCJ_00414. Rhea 14961.
- coproporphyrinogen III(4-) + 2 hydron + dioxygen -> 2 carbon dioxide + 2 water + protoporphyrinogen(2-) in the cytosol. coproporphyrinogen oxidase (O2 required) (EC 1.3.3.3), encoded by AOILFCCJ_02888. Rhea 18257.
- 1.5 dioxygen + protoporphyrinogen(2-) -> 3 water + protoporphyrinate in the cytosol. protoporphyrinogen oxidase (aerobic) (EC 1.3.3.4), encoded by AOILFCCJ_01324.
- iron(2+) + protoporphyrinate -> 2 hydron + ferroheme b(2-) in the cytosol. Ferrochelatase (EC 4.99.1.1), encoded by AOILFCCJ_00300 or AOILFCCJ_02893 or AOILFCCJ_04310. Rhea 22584.
- 4 hydron + uroporphyrinogen III(8-) -> 4 carbon dioxide + coproporphyrinogen III(4-) in the cytosol. uroporphyrinogen decarboxylase (uroporphyrinogen III) (EC 4.1.1.37), encoded by AOILFCCJ_01167. Rhea 19865.
- 2 (S)-S-adenosyl-L-methionine + coproporphyrinogen III(4-) -> 2 carbon dioxide + 2 5'-deoxyadenosine + 2 L-methionine + protoporphyrinogen(2-) in the cytosol. Oxygen Independent coproporphyrinogen-III oxidase (EC 1.3.98.3, 1.3.99.22), encoded by AOILFCCJ_01307.
- 5'-deoxyadenosine + water -> 5-deoxy-D-ribose + adenine in the cytosol. 5'-deoxyadenosine nuclosidase, encoded by AOILFCCJ_00574.
- 3 fumarate(2-) + protoporphyrinogen(2-) -> protoporphyrinate + 3 succinate(2-) in the cytosol. protoporphyrinogen oxidase (anaerobic) (EC 1.3.3.4), encoded by AOILFCCJ_01324.
- 4-amino-2-methyl-5-diphosphonatooxymethylpyrimidine(3-) + 4-methyl-5-(2-phosphonatooxyethyl)thiazole(2-) + hydron -> diphosphate(3-) + thiamine(1+) monophosphate(2-) in the cytosol. thiamine-phosphate diphosphorylase (EC 2.5.1.3), encoded by AOILFCCJ_01171. Rhea 22328.
- ATP(4-) + hydron + L-serine <-> diphosphate(3-) + L-seryl-AMP in the cytosol. (L-seryl)adenylate synthase, encoded by AOILFCCJ_00218. Rhea 28570.
- 3 2,3-dihydroxybenzoyl 5'-adenylate(1-) + 3 L-seryl-AMP -> 6 adenosine 5'-monophosphate(2-) + enterobactin + 9 hydron in the cytosol. enterochelin synthase, encoded by AOILFCCJ_00222. Rhea 28566.
- N-[(R)-4-phosphonatopantothenoyl]-L-cysteinate(3-) + hydron -> carbon dioxide + D-pantetheine 4'-phosphate(2-) in the cytosol. phosphopantothenoylcysteine decarboxylase (EC 4.1.1.36), encoded by AOILFCCJ_01571. Rhea 16793.
- ATP(4-) + hydron + D-pantetheine 4'-phosphate(2-) -> 3'-dephospho-CoA(2-) + diphosphate(3-) in the cytosol. pantetheine-phosphate adenylyltransferase (EC 2.7.7.3), encoded by AOILFCCJ_01576. Rhea 19801.
- ATP(4-) + 3'-dephospho-CoA(2-) -> ADP(3-) + coenzyme A(4-) + hydron in the cytosol. dephospho-CoA kinase (EC 2.7.1.24), encoded by AOILFCCJ_00632. Rhea 18245.
- ADP(3-) + hydron + thiamine(1+) diphosphate(3-) -> adenosine thiamine triphosphate(2-) + hydrogenphosphate in the cytosol. ThDP adenylyl transferase (EC 2.7.7), no gene assigned. Rhea 35243.
- ATP(4-) + coenzyme A(4-) + 2-succinatobenzoate -> adenosine 5'-monophosphate(2-) + diphosphate(3-) + 4-(2-carboxyphenyl)-4-oxobutanoyl-CoA(5-) in the cytosol. o-succinylbenzoate-CoA ligase (EC 6.2.1.26), encoded by AOILFCCJ_03049. Rhea 17009.
- hydron + 4-(2-carboxyphenyl)-4-oxobutanoyl-CoA(5-) -> 1,4-dihydroxy-2-naphthoyl-CoA(4-) + water in the cytosol. 1,4-dihydroxy-2-napthoyl-CoA synthase, encoded by AOILFCCJ_03047. Rhea 26562.
- 1,4-dihydroxy-2-naphthoyl-CoA(4-) + water -> coenzyme A(4-) + 1,4-dihydroxy-2-naphthoate + hydron in the cytosol. 1,4-dihydroxy-2-napthoyl-CoA thioesterase, encoded by AOILFCCJ_03675. Rhea 26309.
- 1,4-dihydroxy-2-naphthoate + hydron + all-trans-octaprenyl diphosphate(3-) -> 2-demethylmenaquinol-8 + carbon dioxide + diphosphate(3-) in the cytosol. 1,4-dihydroxy-2-naphthoate octaprenyltransferase (EC 2.5.1.74), encoded by AOILFCCJ_01240. Rhea 30099.
- 2-demethylmenaquinol-8 + (S)-S-adenosyl-L-methionine -> S-adenosyl-L-homocysteine zwitterion + hydron + menaquinol-8 in the cytosol. S-adenosylmethione:2-demthylmenaquinole methyltransferase (menaquinone 8) (EC 2.1.1.163), encoded by AOILFCCJ_01340.
- ATP(4-) + hydron + NMN(-) -> NAD(1-) + diphosphate(3-) in the cytosol. nicotinamide-nucleotide adenylyltransferase (EC 2.7.7.1, 2.7.7.18), encoded by AOILFCCJ_00747 or AOILFCCJ_04747. Rhea 21360.
- ATP(4-) + NAD(1-) -> ADP(3-) + hydron + NADP(3-) in the cytosol. NAD kinase (EC 2.7.1.23), encoded by AOILFCCJ_02713. Rhea 18629.
- 2,3-dihydroxy-2,3-dihydrobenzoate + NAD(1-) <-> 2,3-dihydroxybenzoate + hydron + NADH(2-) in the cytosol. 2,3-dihydro-2,3-dihydroxybenzoate dehydrogenase (EC 1.3.1.28), encoded by AOILFCCJ_00208.
- 2,3-dihydroxybenzoate + ATP(4-) + hydron -> 2,3-dihydroxybenzoyl 5'-adenylate(1-) + diphosphate(3-) in the cytosol. 2,3-dihydroxybenzoate adenylate synthase (EC 2.7.7.58), encoded by AOILFCCJ_00210. Rhea 20229.
- glyceraldehyde 3-phosphate(2-) + hydron + pyruvate -> carbon dioxide + 1-deoxy-D-xylulose 5-phosphate(2-) in the cytosol. 1-deoxy-D-xylulose 5-phosphate synthase (EC 2.2.1.7), encoded by AOILFCCJ_00354.
- 1-deoxy-D-xylulose 5-phosphate(2-) + hydron + NADPH(4-) -> 2-C-methyl-D-erythritol 4-phosphate(2-) + NADP(3-) in the cytosol. 1-deoxy-D-xylulose reductoisomerase (EC 1.1.1.267), encoded by AOILFCCJ_00562. Rhea 13717.
- 2-C-methyl-D-erythritol 4-phosphate(2-) + CTP(4-) + hydron -> 4-CDP-2-C-methyl-D-erythritol(2-) + diphosphate(3-) in the cytosol. 2-C-methyl-D-erythritol 4-phosphate cytidylyltransferase (EC 2.7.7.60), encoded by AOILFCCJ_02601. Rhea 13429.
- 4-CDP-2-C-methyl-D-erythritol(2-) + ATP(4-) -> 4-CDP-2-C-methyl-D-erythritol 2-phosphate(4-) + ADP(3-) + hydron in the cytosol. 4-(cytidine 5'-diphospho)-2-C-methyl-D-erythritol kinase (EC 2.7.1.148), encoded by AOILFCCJ_04130. Rhea 18437.
- 4-CDP-2-C-methyl-D-erythritol 2-phosphate(4-) -> 2-C-methyl-D-erythritol 2,4-cyclic diphosphate(2-) + cytidine 5'-monophosphate(2-) in the cytosol. 2-C-methyl-D-erythritol 2,4-cyclodiphosphate synthase (EC 4.6.1.12), encoded by AOILFCCJ_02602. Rhea 23864.
- 2 hydron + 5-O-phosphonato-alpha-D-ribofuranosyl diphosphate(5-) + quinolinate(2-) -> carbon dioxide + nicotinate D-ribonucleotide(2-) + diphosphate(3-) in the cytosol. nicotinate-nucleotide diphosphorylase (carboxylating) (EC 2.4.2.19), encoded by AOILFCCJ_00627. Rhea 12733.
- 5,6-dimethylbenzimidazole + nicotinate D-ribonucleotide(2-) -> alpha-ribazole 5'-phosphate(2-) + hydron + nicotinate in the cytosol. Nicotinate-nucleotide dimethylbenzimidazole phosphoribosyltransferase (EC 2.4.2.21), encoded by AOILFCCJ_03327. Rhea 11196.
- alpha-ribazole 5'-phosphate(2-) + water -> hydrogenphosphate + alpha-ribazole in the cytosol. alpha-ribazole 5-phosphate phosphatase (EC 3.1.3.73), encoded by AOILFCCJ_04748. Rhea 24456.
- adenosylcobinamide guanosyl diphosphate(1-) + alpha-ribazole -> cobamamide + guanosine 5'-monophosphate(2-) + hydron in the cytosol. Adenosylcobalamin 5'-phosphate synthase (EC 2.7.8.26), encoded by AOILFCCJ_03326. Rhea 16049.
- ATP(4-) + cob(I)alamin(1-) + hydron <-> cobamamide + triphosphate(4-) in the cytosol. cob(I)alamin adenosyltransferase (EC 2.5.1.17), encoded by AOILFCCJ_04070.
- ATP(4-) + cobinamide + hydron <-> adenosylcobinamide + triphosphate(4-) in the cytosol. Cobinamide adenyltransferase (EC 2.5.1.17), encoded by AOILFCCJ_04070.
- adenosylcobinamide + ATP(4-) -> adenosylcobinamide phosphate(1-) + ADP(3-) + hydron in the cytosol. Adenosyl cobinamide kinase (EC 2.7.1.156), encoded by AOILFCCJ_03325. Rhea 15769.
- adenosylcobinamide phosphate(1-) + GTP(4-) + hydron -> adenosylcobinamide guanosyl diphosphate(1-) + diphosphate(3-) in the cytosol. Adenosyl cobinamide phosphate guanyltransferase (EC 2.7.7.62), encoded by AOILFCCJ_03325. Rhea 22712.
- 4-hydroxy-3-octaprenylbenzoate + hydron -> 2-octaprenylphenol + carbon dioxide in the cytosol. Octaprenyl-hydroxybenzoate decarboxylase (EC 4.1.1.98), encoded by AOILFCCJ_01331. Rhea 27778.
- 2-octaprenylphenol + 2 ATP(4-) + 3 water + NAD(1-) -> 3-(all-trans-octaprenyl)benzene-1,2-diol + 2 ADP(3-) + 3 hydron + NADH(2-) + 2 hydrogenphosphate in the cytosol. 2-Octaprenylphenol hydroxylase (anaerobic), no gene assigned.
- 3-(all-trans-octaprenyl)benzene-1,2-diol + (S)-S-adenosyl-L-methionine -> 2-methoxy-6-(all-trans-octaprenyl)phenol + S-adenosyl-L-homocysteine zwitterion + hydron in the cytosol. 2-octaprenyl-6-hydroxyphenol methylase (EC 2.1.1.222), encoded by AOILFCCJ_03083.
- 2-methoxy-6-(all-trans-octaprenyl)phenol + hydron + NADPH(4-) + dioxygen -> 6-methoxy-2-octaprenylhydroquinone + water + NADP(3-) in the cytosol. 2-octaprenyl-6-methoxyphenol hydroxylase (NADPH), encoded by AOILFCCJ_02417. Rhea 29407.
- 6-methoxy-2-octaprenylhydroquinone + (S)-S-adenosyl-L-methionine -> 5-methoxy-2-methyl-3-octaprenylhydroquinone + S-adenosyl-L-homocysteine zwitterion + hydron in the cytosol. 2-Octaprenyl-6-methoxy-benzoquinol methylase (EC 2.1.1.201), encoded by AOILFCCJ_01340.
- 5-methoxy-2-methyl-3-octaprenylhydroquinone + 2 ATP(4-) + 3 water + NAD(1-) -> 3-demethylubiquinol-8 + 2 ADP(3-) + 3 hydron + NADH(2-) + 2 hydrogenphosphate in the cytosol. 2-Octaprenyl-3-methyl-6-methoxy-1,4-benzoquinol hydroxylase (anaerobic), no gene assigned.
- 3-demethylubiquinol-8 + (S)-S-adenosyl-L-methionine -> S-adenosyl-L-homocysteine zwitterion + hydron + ubiquinol-8 in the cytosol. 3-Dimethylubiquinonol 3-methyltransferase (EC 2.1.1.64), encoded by AOILFCCJ_03083.
- (2E)-4-hydroxy-3-methylbut-2-enyl diphosphate(3-) + hydron + NADH(2-) -> prenyl diphosphate(3-) + water + NAD(1-) in the cytosol. 1-hydroxy-2-methyl-2-(E)-butenyl 4-diphosphate reductase (dmpp) (EC 1.17.1.2), encoded by AOILFCCJ_00705.
- prenyl diphosphate(3-) + isopentenyl diphosphate(3-) -> geranyl diphosphate(3-) + diphosphate(3-) in the cytosol. dimethylallyltranstransferase (EC 2.5.1.1), encoded by AOILFCCJ_00353. Rhea 22408.
- geranyl diphosphate(3-) + isopentenyl diphosphate(3-) -> 2-trans,6-trans-farnesyl diphosphate(3-) + diphosphate(3-) in the cytosol. geranyltranstransferase (EC 2.5.1.10), encoded by AOILFCCJ_00353. Rhea 19361.
- 2-trans,6-trans-farnesyl diphosphate(3-) + 8 isopentenyl diphosphate(3-) -> 8 diphosphate(3-) + ditrans,polycis-undecaprenyl diphosphate(3-) in the cytosol. Undecaprenyl diphosphate synthase (EC 2.5.1, 2.5.1.31, 2.5.1.), encoded by AOILFCCJ_00561. Rhea 27551.
- 2-trans,6-trans-farnesyl diphosphate(3-) + 5 isopentenyl diphosphate(3-) -> all-trans-octaprenyl diphosphate(3-) + 5 diphosphate(3-) in the cytosol. Octaprenyl pyrophosphate synthase (EC 2.5.1.90), encoded by AOILFCCJ_02057. Rhea 27798.
- 4-hydroxybenzoate + all-trans-octaprenyl diphosphate(3-) -> 4-hydroxy-3-octaprenylbenzoate + diphosphate(3-) in the cytosol. Hydroxybenzoate octaprenyltransferase (EC 2.5.1.39), encoded by AOILFCCJ_01110. Rhea 27782.
- isopentenyl diphosphate(3-) <-> prenyl diphosphate(3-) in the cytosol. isopentenyl-diphosphate D-isomerase (EC 5.3.3.2), encoded by AOILFCCJ_02436. Rhea 23284.
- water + NAD(1-) -> ADP-D-ribose(2-) + hydron + nicotinamide in the cytosol. NAD nucleosidase (EC 3.2.2.5, 3.2.2.6, 3.5.1.-), no gene assigned. Rhea 16301.
- (2E)-4-hydroxy-3-methylbut-2-enyl diphosphate(3-) + hydron + NADH(2-) -> water + isopentenyl diphosphate(3-) + NAD(1-) in the cytosol. 1-hydroxy-2-methyl-2-(E)-butenyl 4-diphosphate reductase (ipdp) (EC 1.17.1.2), encoded by AOILFCCJ_00705.
- 1-deoxy-D-xylulose 5-phosphate(2-) + NAD(1-) + 4-(phosphonatooxy)-L-threonine(2-) -> carbon dioxide + 2 water + hydron + NADH(2-) + pyridoxine 5'-phosphate(2-) + hydrogenphosphate in the cytosol. Pyridoxine 5'-phosphate synthase, encoded by AOILFCCJ_02761 and AOILFCCJ_00681.
- 2,5-diamino-6-(1-D-ribosylamino)pyrimidin-4(3H)-one 5'-phosphate(2-) + water + hydron -> 5-amino-6-(5-phospho-D-ribosylamino)uracil(2-) + ammonium in the cytosol. diaminohydroxyphosphoribosylaminopryrimidine deaminase (25drapp) (EC 3.5.4.26), encoded by AOILFCCJ_00360.
- L-aspartate(1-) + hydron -> beta-alanine + carbon dioxide in the cytosol. aspartate 1-decarboxylase (EC 4.1.1.11, 4.1.1.15), encoded by AOILFCCJ_00605. Rhea 19497.
- beta-alanine + ATP(4-) + (R)-pantoate -> adenosine 5'-monophosphate(2-) + hydron + (R)-pantothenate + diphosphate(3-) in the cytosol. pantothenate synthase (EC 6.3.2.1), encoded by AOILFCCJ_00603. Rhea 10912.
- biotinate sulfoxide(1-) + hydron + NADPH(4-) -> biotinate + water + NADP(3-) in the cytosol. Biotin sulfoxide reductase (EC 1.-.-.-), encoded by AOILFCCJ_01664. Rhea 30535.
- water + NADP(3-) -> NAD(1-) + hydrogenphosphate in the cytosol. NADP phosphatase (EC 3.1.3.-, 3.1.3.1, 3.1.3.2), no gene assigned. Rhea 28050.
- D-erythrose 4-phosphate(2-) + water + NAD(1-) <-> 4-O-phosphonato-D-erythronate(3-) + 2 hydron + NADH(2-) in the cytosol. Erythrose 4-phosphate dehydrogenase (EC 1.2.1.72), encoded by AOILFCCJ_02398 or AOILFCCJ_03590. Rhea 12056.
- 4-O-phosphonato-D-erythronate(3-) + NAD(1-) <-> hydron + NADH(2-) + (R)-3-hydroxy-2-oxo-4-(phosphonatoooxy)butanoate in the cytosol. Erythronate 4-phosphate (4per) dehydrogenase (EC 1.1.1.290), encoded by AOILFCCJ_02991. Rhea 18829.
- biotinate sulfoxide(1-) + hydron + NADH(2-) -> biotinate + water + NAD(1-) in the cytosol. Biotin sulfoxide reductase, encoded by AOILFCCJ_01664. Rhea 30531.
- NAD(1-) + pyridoxine 5'-phosphate(2-) -> hydron + NADH(2-) + pyridoxal 5'-phosphate(2-) in the cytosol. pyridoxine 5'-phosphate oxidase (anaerboic, no gene assigned.
- hydron + NADPH(4-) + riboflavin -> NADP(3-) + 1,5-dihydroriboflavin in the cytosol. flavin reductase (EC 1.5.1.30, 1.5.1.41), encoded by AOILFCCJ_01330 or (AOILFCCJ_02585 and AOILFCCJ_02586). Rhea 19377.
- dihydrofolate(2-) + hydron + NADPH(4-) <-> NADP(3-) + (6S)-5,6,7,8-tetrahydrofolate(2-) in the cytosol. dihydrofolate reductase (EC 1.5.1.3), encoded by AOILFCCJ_03759 or AOILFCCJ_00685. Rhea 15009.
- 2-dehydropantoate + hydron + NADPH(4-) -> NADP(3-) + (R)-pantoate in the cytosol. 2-dehydropantoate 2-reductase (EC 1.1.1.169), encoded by AOILFCCJ_00349 or AOILFCCJ_01398. Rhea 16233.
- hydron + NADH(2-) + riboflavin -> NAD(1-) + 1,5-dihydroriboflavin in the cytosol. flavin reductase (NAD) (EC 1.5.1.36, 1.5.1.41), encoded by AOILFCCJ_01330. Rhea 31455.
- 3 hydron + 2 NADPH(4-) + 7-cyano-7-deazaguanine -> 2 NADP(3-) + 7-ammoniomethyl-7-deazaguanine in the cytosol. 7-cyano-7-deazaguanine reductase (EC 1.7.1.13), encoded by AOILFCCJ_02554. Rhea 13409.
- 5,6,7,8-tetrahydropterin-6-carboxylate + hydron -> 7-carboxylato-7-deazaguanine + ammonium in the cytosol. 7-deaza-7-carboxyguanine synthase (EC 4.3.99.3), no gene assigned. Rhea 27974.
- ATP(4-) + 7-carboxylato-7-deazaguanine + ammonium -> ADP(3-) + water + hydron + hydrogenphosphate + 7-cyano-7-deazaguanine in the cytosol. 7-cyano-7-carbaguanine synthase (EC 6.3.4.20), encoded by AOILFCCJ_00330. Rhea 27982.
- 7,8-dihydromonapterin + hydron + NADPH(4-) -> NADP(3-) + tetrahydromonapterin in the cytosol. Dihydromonapterin reductase, encoded by AOILFCCJ_03759.
- 2-oxoglutarate(2-) + hydron + isochorismate(2-) -> (1R,2S,5S,6S)-2-(3-carboxylatopropanoyl)-5-[(1-carboxylatovinyl)oxy]-6-hydroxycyclohex-3-ene-1-carboxylate + carbon dioxide in the cytosol. 2-succinyl-5-enolpyruvyl-6-hydroxy-3-cyclohexene-1-carboxylate synthase (EC 2.2.1.9), encoded by AOILFCCJ_03045. Rhea 25593.
- (1R,2S,5S,6S)-2-(3-carboxylatopropanoyl)-5-[(1-carboxylatovinyl)oxy]-6-hydroxycyclohex-3-ene-1-carboxylate -> (1R,6R)-2-(3-carboxylatopropanoyl)-6-hydroxycyclohexa-2,4-diene-1-carboxylate + pyruvate in the cytosol. 2-succinyl-6-hydroxy-2,4-cyclohexadiene 1-carboxylate synthase (EC 4.2.99.20), encoded by AOILFCCJ_03046. Rhea 25597.
- (1R,6R)-2-(3-carboxylatopropanoyl)-6-hydroxycyclohexa-2,4-diene-1-carboxylate -> water + 2-succinatobenzoate in the cytosol. O-succinylbenzoate-CoA synthase (EC 4.2.1.113), encoded by AOILFCCJ_03048. Rhea 10196.
- 5-methoxy-2-methyl-3-octaprenylhydroquinone + hydron + NADPH(4-) + dioxygen -> 3-demethylubiquinol-8 + water + NADP(3-) in the cytosol. 2-Octaprenyl-3-methyl-6-methoxy-1,4-benzoquinol hydroxylase (NADPHl), encoded by AOILFCCJ_04723.
- 2-octaprenylphenol + hydron + NADPH(4-) + dioxygen -> 3-(all-trans-octaprenyl)benzene-1,2-diol + water + NADP(3-) in the cytosol. 2-Octaprenylphenol hydroxylase (NADPH), encoded by AOILFCCJ_02418. Rhea 27790.
- L-alanine + pyridoxal 5'-phosphate(2-) -> pyridoxamine 5'-phosphate(1-) + pyruvate in the cytosol. alanine transaminase, encoded by AOILFCCJ_04457 or AOILFCCJ_02774. Rhea 30023.
- water + dioxygen + pyridoxamine 5'-phosphate(1-) -> hydrogen peroxide + ammonium + pyridoxal 5'-phosphate(2-) in the cytosol. pyridoxamine 5'-phosphate oxidase (EC 1.4.3.5), encoded by AOILFCCJ_03724. Rhea 15817.
- D-alanine + pyridoxal 5'-phosphate(2-) -> pyridoxamine 5'-phosphate(1-) + pyruvate in the cytosol. D-alanine transaminase, encoded by AOILFCCJ_02774 or AOILFCCJ_04457. Rhea 28562.
- water + pyridoxamine 5'-phosphate(1-) -> hydrogenphosphate + pyridoxaminium(1+) in the cytosol. hypothetical enyme (EC 3.1.3.74), no gene assigned. Rhea 25135.
- water + pyridoxal 5'-phosphate(2-) -> hydrogenphosphate + pyridoxal in the cytosol. Pyridoxal 5-phosphate phosphatase (EC 3.1.3.74), encoded by AOILFCCJ_00328 or AOILFCCJ_01347 or AOILFCCJ_04625 or AOILFCCJ_04714. Rhea 20533.
- L-glutamate(1-) + (R)-3-hydroxy-2-oxo-4-(phosphonatoooxy)butanoate <-> 2-oxoglutarate(2-) + 4-(phosphonatooxy)-L-threonine(2-) in the cytosol. O-Phospho-4-hydroxy-L-threonine:2-oxoglutarate aminotransferase (EC 2.6.1.52), encoded by AOILFCCJ_04420. Rhea 16573.
- ATP(4-) + (R)-pantothenate -> (R)-4'-phosphonatopantothenate(3-) + ADP(3-) + hydron in the cytosol. pantothenate kinase (EC 2.7.1.33), encoded by AOILFCCJ_01190. Rhea 16373.
- water + pyridoxine 5'-phosphate(2-) -> hydrogenphosphate + pyridoxine in the cytosol. Pyridoxine 5-phosphate phosphatase (EC 3.1.3.74), encoded by AOILFCCJ_04625. Rhea 25112.
- ATP(4-) + pyridoxine -> ADP(3-) + hydron + pyridoxine 5'-phosphate(2-) in the cytosol. pyridoxine kinase (EC 2.7.1.35), encoded by AOILFCCJ_02905. Rhea 25108.
- dioxygen + pyridoxine 5'-phosphate(2-) -> hydrogen peroxide + pyridoxal 5'-phosphate(2-) in the cytosol. pyridoxine 5'-phosphate oxidase (EC 1.4.3.5), encoded by AOILFCCJ_03724. Rhea 15149.
- water + nicotinamide -> nicotinate + ammonium in the cytosol. nicotinamidase (EC 3.5.1.19), encoded by AOILFCCJ_03593. Rhea 14545.
- ATP(4-) + water + nicotinate + 5-O-phosphonato-alpha-D-ribofuranosyl diphosphate(5-) -> ADP(3-) + nicotinate D-ribonucleotide(2-) + hydrogenphosphate + diphosphate(3-) in the cytosol. nicotinic acid mononucleotide pyrophosphorylase (EC 6.3.4.21), encoded by AOILFCCJ_04396. Rhea 36163.
- ATP(4-) + 3'-dephospho-CoA(2-) -> 2'-(5-triphosphoribosyl)-3'-dephospho-CoA(6-) + adenine in the cytosol. triphosphoribosyl-dephospho-CoA synthase (EC 2.4.2.52), encoded by AOILFCCJ_04772. Rhea 15117.
- ATP(4-) + thiamine(1+) monophosphate(2-) -> ADP(3-) + thiamine(1+) diphosphate(3-) in the cytosol. thiamine-phosphate kinase (EC 2.7.4.16), encoded by AOILFCCJ_00357. Rhea 15913.
- water + thiamine(1+) diphosphate(3-) -> hydron + hydrogenphosphate + thiamine(1+) monophosphate(2-) in the cytosol. thiamin pyrophosphatase (EC 3.6.1, 3.6.1.-, 3.6.1.15), encoded by AOILFCCJ_04198. Rhea 27998.
- 2 6,7-dimethyl-8-(1-D-ribityl)lumazine -> 5-amino-6-(D-ribitylamino)uracil + riboflavin in the cytosol. riboflavin synthase (EC 2.5.1.9), encoded by AOILFCCJ_03699. Rhea 20772.
- 4-amino-5-hydroxymethyl-2-methylpyrimidine + ATP(4-) -> 4-amino-2-methyl-5-phosphonatooxymethylpyrimidine(2-) + ADP(3-) + hydron in the cytosol. hydroxymethylpyrimidine kinase (ATP) (EC 2.7.1.49), encoded by AOILFCCJ_03214 or AOILFCCJ_02905. Rhea 23096.
- 4-amino-2-methyl-5-phosphonatooxymethylpyrimidine(2-) + ATP(4-) -> 4-amino-2-methyl-5-diphosphonatooxymethylpyrimidine(3-) + ADP(3-) in the cytosol. phosphomethylpyrimidine kinase (EC 2.7.4.7), encoded by AOILFCCJ_03214. Rhea 19893.
- 4-amino-2-methyl-5-diphosphonatooxymethylpyrimidine(3-) + water -> 4-amino-2-methyl-5-phosphonatooxymethylpyrimidine(2-) + hydron + hydrogenphosphate in the cytosol. 2-Methyl-4-amino-5-hydroxymethylpyrimidine diphosphatase, encoded by AOILFCCJ_00328 or AOILFCCJ_04198. Rhea 27914.
- chorismate(2-) <-> isochorismate(2-) in the cytosol. isochorismate synthase (EC 5.4.4.2), encoded by AOILFCCJ_03044. Rhea 18985.
- water + isochorismate(2-) -> 2,3-dihydroxy-2,3-dihydrobenzoate + pyruvate in the cytosol. isochorismatase (EC 3.3.2.1), encoded by AOILFCCJ_00209.
- (S)-4-amino-5-oxopentanoic acid <-> 5-aminolevulinic acid in the cytosol. glutamate-1-semialdehyde aminotransferase (EC 5.4.3.8), encoded by AOILFCCJ_00579. Rhea 14265.
- 2 5-aminolevulinic acid -> 2 water + hydron + porphobilinogen(1-) in the cytosol. porphobilinogen synthase (EC 4.2.1.24), encoded by AOILFCCJ_00404. Rhea 24064.
- water + 4 porphobilinogen(1-) -> preuroporphyrinogen(8-) + 4 ammonium in the cytosol. hydroxymethylbilane synthase (EC 2.5.1.61, 4.3.1.8), encoded by AOILFCCJ_01367. Rhea 13185.
- preuroporphyrinogen(8-) -> water + uroporphyrinogen III(8-) in the cytosol. uroporphyrinogen-III synthase (EC 4.2.1.75), encoded by AOILFCCJ_01368. Rhea 18965.
- 2 (S)-S-adenosyl-L-methionine + uroporphyrinogen III(8-) -> 2 S-adenosyl-L-homocysteine zwitterion + precorrin-2(7-) + hydron in the cytosol. uroporphyrinogen methyltransferase (EC 2.1.1.107), encoded by AOILFCCJ_01882.
- chorismate(2-) + L-glutamine -> 4-amino-4-deoxychorismate(1-) + L-glutamate(1-) in the cytosol. 4-amino-4-deoxychorismate synthase (EC 2.6.1.85), encoded by AOILFCCJ_03558 and AOILFCCJ_01890. Rhea 11672.
- 4-amino-4-deoxychorismate(1-) -> 4-aminobenzoate + hydron + pyruvate in the cytosol. 4-aminobenzoate synthase (EC 4.1.3.38), encoded by AOILFCCJ_04236 or AOILFCCJ_01111. Rhea 16201.
- 4-aminobenzoate + (2-amino-4-hydroxy-7,8-dihydropteridin-6-yl)methyl diphosphate(3-) -> 7,8-dihydropteroate + diphosphate(3-) in the cytosol. dihydropteroate synthase (EC 2.5.1.15), encoded by AOILFCCJ_02067.
- ATP(4-) + 7,8-dihydropteroate + L-glutamate(1-) -> ADP(3-) + dihydrofolate(2-) + hydron + hydrogenphosphate in the cytosol. dihydrofolate synthase (EC 6.3.2.12, 6.3.2.17), encoded by AOILFCCJ_02996. Rhea 23584.
- N-(4-aminobenzoyl)-L-glutamate + water <-> 4-aminobenzoate + L-glutamate(1-) in the cytosol. p-aminobenzoyl-glutamate hydrolase, encoded by AOILFCCJ_03996 and AOILFCCJ_03995. Rhea 35495.
- ATP(4-) + L-cysteine zwitterion + L-glutamate(1-) -> ADP(3-) + L-gamma-glutamyl-L-cysteinate(1-) + hydron + hydrogenphosphate in the cytosol. gamma-glutamylcysteine synthetase (EC 6.3.2.2), encoded by AOILFCCJ_02665. Rhea 13285.
- ATP(4-) + L-gamma-glutamyl-L-cysteinate(1-) + glycine -> ADP(3-) + glutathionate(1-) + hydron + hydrogenphosphate in the cytosol. glutathione synthetase (EC 6.3.2.3), encoded by AOILFCCJ_02375. Rhea 13557.
- water + NMN(-) -> ammonium + nicotinate D-ribonucleotide(2-) in the cytosol. nicotinamide-nucleotide amidase (EC 3.5.1.42), encoded by AOILFCCJ_02652. Rhea 12400.
- ATP(4-) + deamido-NAD(2-) + ammonium -> adenosine 5'-monophosphate(2-) + hydron + NAD(1-) + diphosphate(3-) in the cytosol. NAD synthase (nh3) (EC 6.3.1.5, 6.3.5.1), encoded by AOILFCCJ_03621. Rhea 21188.
- ATP(4-) + 1-deoxy-D-xylulose -> ADP(3-) + 1-deoxy-D-xylulose 5-phosphate(2-) + hydron in the cytosol. 1-Deoxy-D-xylulose kinase (EC 2.7.1), encoded by AOILFCCJ_01648. Rhea 27990.
- 3-methyl-2-oxobutanoate + water + (6R)-5,10-methylenetetrahydrofolate(2-) -> 2-dehydropantoate + (6S)-5,6,7,8-tetrahydrofolate(2-) in the cytosol. 3-methyl-2-oxobutanoate hydroxymethyltransferase (EC 2.1.2.11), encoded by AOILFCCJ_00602. Rhea 11824.
- ATP(4-) + thiamine(1+) -> ADP(3-) + hydron + thiamine(1+) monophosphate(2-) in the cytosol. thiamine kinase (EC 2.7.1.89), encoded by AOILFCCJ_04226. Rhea 12012.
- chorismate(2-) -> 4-hydroxybenzoate + pyruvate in the cytosol. Chorismate pyruvate lyase (EC 4.1.3.40), encoded by AOILFCCJ_01111 or AOILFCCJ_04236. Rhea 16505.
- L-aspartate(1-) + ubiquinone-8 -> hydron + iminoaspartate + ubiquinol-8 in the cytosol. L-aspartate oxidase, encoded by AOILFCCJ_02751. Rhea 28683.
- glycerone phosphate(2-) + iminoaspartate -> 2 water + hydrogenphosphate + quinolinate(2-) in the cytosol. quinolinate synthase (EC 2.5.1.72), encoded by AOILFCCJ_04641. Rhea 25888.
- L-aspartate(1-) + fumarate(2-) -> hydron + iminoaspartate + succinate(2-) in the cytosol. L-aspartate oxidase (EC 1.5.99), encoded by AOILFCCJ_02751. Rhea 30043.
- L-aspartate(1-) + menaquinone-8 -> hydron + iminoaspartate + menaquinol-8 in the cytosol. L-aspartate oxidase, encoded by AOILFCCJ_02751. Rhea 29191.
- L-aspartate(1-) + dioxygen -> hydrogen peroxide + hydron + iminoaspartate in the cytosol. L-aspartate oxidase (EC 1.4.3.16), encoded by AOILFCCJ_02751. Rhea 25876.
- N-(2,3-dihydroxybenzoyl)-L-serinate + water -> 2,3-dihydroxybenzoate + L-serine in the cytosol. 2,3-dihydroxybenzoylserine hydrolase, no gene assigned.
- water + NMN(-) -> hydron + nicotinamide + D-ribofuranose 5-phosphate(2-) in the cytosol. NMN nucleosidase (EC 3.2.2.14), no gene assigned. Rhea 23140.
- (8S)-8-amino-7-oxononanoic acid zwitterion + (S)-S-adenosyl-L-methionine <-> S-adenosyl-4-methylthio-2-oxobutanoate + (7R,8S)-7,8-diammoniononanoate in the cytosol. adenosylmethionine-8-amino-7-oxononanoate transaminase (EC 2.6.1.62), encoded by AOILFCCJ_04575.
- ATP(4-) + carbon dioxide + (7R,8S)-7,8-diammoniononanoate -> ADP(3-) + (4R,5S)-dethiobiotin(1-) + 3 hydron + hydrogenphosphate in the cytosol. dethiobiotin synthase (EC 6.3.3.3), encoded by AOILFCCJ_04571. Rhea 15805.
- glutathionate(1-) + water -> L-cysteinylglycine zwitterion + L-glutamate(1-) in the periplasm. glutathione hydralase (periplasmic) (EC 3.4.19, 3.4.19.13), encoded by AOILFCCJ_01807. Rhea 28807.
- (S)-S-adenosyl-L-methionine + malonyl-CoA(5-) -> S-adenosyl-L-homocysteine zwitterion + malonyl-CoA methyl ester(4-) in the cytosol. Malonyl-CoA methyltransferase, encoded by AOILFCCJ_04572.
- (S)-S-adenosyl-L-methionine + NADPH(4-) + L-tyrosine -> p-cresol + 5'-deoxyadenosine + dehydroglycinate + hydron + L-methionine + NADP(3-) in the cytosol. tyrosine lyase (EC 4.1.99.19), encoded by AOILFCCJ_01174.
- (S)-S-adenosyl-L-methionine + prephenate(2-) -> S-adenosyl-S-carboxymethyl-L-homocysteine dizwitterion + water + keto-phenylpyruvate in the cytosol. carboxy-S-adenosyl-L-methionine synthase, encoded by AOILFCCJ_03484.
- 4-hydroxy-L-threonine + ATP(4-) -> ADP(3-) + hydron + 4-(phosphonatooxy)-L-threonine(2-) in the cytosol. 4-Hydroxy-L-threonine kinase (EC 2.7.1), encoded by AOILFCCJ_00732. Rhea 28787.
- GTP(4-) + 3 water -> 2,5-diamino-6-(1-D-ribosylamino)pyrimidin-4(3H)-one 5'-phosphate(2-) + formate + 2 hydron + diphosphate(3-) in the cytosol. GTP cyclohydrolase II (25drapp) (EC 3.5.4.25), encoded by AOILFCCJ_04060.
- ATP(4-) + GTP(4-) -> adenosine 5'-monophosphate(2-) + guanosine 3'-diphosphate 5'-triphosphate(7-) + hydron in the cytosol. GTP diphosphokinase (EC 2.7.6.5), encoded by AOILFCCJ_02564. Rhea 22088.
- guanosine 3'-diphosphate 5'-triphosphate(7-) + water -> GTP(4-) + diphosphate(3-) in the cytosol. guanosine 3'-diphosphate 5'-triphosphate 3'-diphosphatase (EC 3.1.7.2), encoded by AOILFCCJ_01558. Rhea 33055.
- GTP(4-) + water -> 7,8-dihydroneopterin 3'-triphosphate(4-) + formate + hydron in the cytosol. GTP cyclohydrolase I (EC 3.5.4.16), encoded by AOILFCCJ_03164. Rhea 17473.
- 7,8-dihydroneopterin 3'-triphosphate(4-) + water -> 7,8-dihydroneopterin 3'-phosphate(2-) + hydron + diphosphate(3-) in the cytosol. Dihydroneopterin triphosphate pyrophosphatase (EC 3.6.1.67), encoded by AOILFCCJ_03503 or AOILFCCJ_00635. Rhea 25302.
- 7,8-dihydroneopterin 3'-triphosphate(4-) <-> 7,8-dihydromonapterin 3-triphosphate(4-) in the cytosol. dihydroneopterin triphosphate 2'-epimerase (EC 5.1.99.), encoded by AOILFCCJ_03008. Rhea 28346.
- 7,8-dihydroneopterin 3'-triphosphate(4-) + water -> acetaldehyde + 5,6,7,8-tetrahydropterin-6-carboxylate + hydron + triphosphate(4-) in the cytosol. 6-carboxy-5,6,7,8-tetrahydropterin synthase (EC 4.1.2.50), encoded by AOILFCCJ_02584. Rhea 27966.
- water + guanosine 3',5'-bis(diphosphate)(6-) -> GDP(3-) + diphosphate(3-) in the cytosol. guanosine-3',5'-bis(diphosphate) 3'-diphosphatase (EC 3.1.7.2), encoded by AOILFCCJ_01558. Rhea 14253.
- ATP(4-) + GDP(3-) -> adenosine 5'-monophosphate(2-) + hydron + guanosine 3',5'-bis(diphosphate)(6-) in the cytosol. GDP diphosphokinase (EC 2.7.6.5), encoded by AOILFCCJ_02564 or AOILFCCJ_01558. Rhea 28098.